Lactobacillus vini DSM 20605 (Tjmoutinho/Lactobacillus): Glycerophospholipid metabolism
Organism: Liquorilactobacillus vini DSM 20605
14 reactions and 9 genes.
The model file names no subsystems; reactions are grouped by the subsystem or pathway that their identifiers have in BiGG, VMH, KEGG or MetaCyc, so a group may be only a fragment of its pathway.

reaction | equation | compartment | EC | gene rule | PMID
rxn00758_c: sn-Glycero-3-phosphocholine glycerophosphohydrolase | H2O + Glycerophosphocholine => H+ + Glycerol-3-phosphate + Choline | cytosol | 3.1.4.2, 3.1.4.46 | 1133569_._4_._peg_._1926 | -
rxn00612_c: sn-Glycerol-3-phosphate:NADP+ 2-oxidoreductase | NADP + Glycerol-3-phosphate <=> NADPH + H+ + Glycerone-phosphate | cytosol | 1.1.1.94 | 1133569_._4_._peg_._2159 or 1133569_._4_._peg_._2159 | -
rxn00611_c: sn-Glycerol-3-phosphate:NAD+ 2-oxidoreductase | NAD + Glycerol-3-phosphate <=> NADH + H+ + Glycerone-phosphate | cytosol | 1.1.1.8, 1.1.1.94 | 1133569_._4_._peg_._2159 or 1133569_._4_._peg_._2159 | -
rxn05919_c: Acyl-CoA:glycerone-phosphate O-acyltransferase | Glycerone-phosphate + Acyl-CoA <=> CoA + Acylglycerone phosphate | cytosol | 2.3.1.42 | 1133569_._4_._peg_._1156 | -
rxn00616_c: sn-Glycerol-3-phosphate:(acceptor) 2-oxidoreductase | FAD + H+ + Glycerol-3-phosphate <=> Glycerone-phosphate + FADH2 | cytosol | 1.1.5.3, 1.1.99.5 | 1133569_._4_._peg_._1973 | -
rxn01073_c: sn-Glycero-3-phosphoethanolamine glycerophosphohydrolase | H2O + Glycerophosphoethanolamine <=> H+ + Glycerol-3-phosphate + Aminoethanol | cytosol | 3.1.4.2, 3.1.4.46 | 1133569_._4_._peg_._1926 | -
rxn00621_c: CTP:sn-glycerol-3-phosphate cytidylyltransferase | CTP + Glycerol-3-phosphate <=> PPi + CDPglycerol | cytosol | 2.7.7.39 | 1133569_._4_._peg_._1027 or 1133569_._4_._peg_._2142 | -
rxn00539_c: ethanolamine ammonia-lyase (acetaldehyde-forming) | Aminoethanol <=> NH3 + Acetaldehyde | cytosol | 4.3.1.7 | 1133569_._4_._peg_._33 | -
rxn00751_c: ATP:choline phosphotransferase | ATP + Choline <=> ADP + H+ + Phosphocholine | cytosol | 2.7.1.32 | 1133569_._4_._peg_._2335 | -
rxn04682_c: S-Adenosyl-L-methionine:phosphodimethylethanolamine N-methyltransferase | S-Adenosyl-homocysteine + H+ + Phosphocholine => S-Adenosyl-L-methionine + Phosphodimethylethanolamine | cytosol | 2.1.1.103 | - | -
rxn04681_c: S-Adenosyl-L-methionine:methylethanolamine phosphate N-methyltransferase | S-Adenosyl-homocysteine + H+ + Phosphodimethylethanolamine => S-Adenosyl-L-methionine + N-Methylethanolamine phosphate | cytosol | 2.1.1.103 | - | -
rxn01478_c: S-Adenosyl-L-methionine:ethanolamine-phosphate N-methyltransferase | S-Adenosyl-homocysteine + H+ + N-Methylethanolamine phosphate => S-Adenosyl-L-methionine + Phosphoethanolamine | cytosol | 2.1.1.103 | - | -
rxn01479_c: CTP:ethanolamine-phosphate cytidylyltransferase | CTP + Phosphoethanolamine <=> PPi + CDPethanolamine | cytosol | 2.7.7.14 | 1133569_._4_._peg_._83 | -
rxn01071_c: ATP:ethanolamine O-phosphotransferase | ADP + H+ + Phosphoethanolamine => ATP + Aminoethanol | cytosol | 2.7.1.82 | - | -

Genes: 1133569_._4_._peg_._33, 1133569_._4_._peg_._2159, 1133569_._4_._peg_._1926, 1133569_._4_._peg_._83, 1133569_._4_._peg_._2335, 1133569_._4_._peg_._1156, 1133569_._4_._peg_._1973, 1133569_._4_._peg_._1027, 1133569_._4_._peg_._2142